Path2Models BMID000000140900: Porphyrin and chlorophyll metabolism
Organism: Hyphomicrobium denitrificans (strain ATCC 51888 / DSM 1869 / NCIB 11706 / TK 0415)
57 reactions and 67 genes.
The model assigns no subsystems; reactions are grouped by the KEGG pathway of their KEGG reaction, so a group may be only a fragment of its pathway. Arrows are two-way because the pipeline did not curate directions.

- H(+) + glycine + succinyl-CoA(5-) ⇌ CoA + CO(2) + 5-aminolevulinate in the intracellular. succinyl-CoA:glycine C-succinyltransferase (decarboxylating) (EC 2.3.1.37), encoded by Hden_0959.
- H(+) + 2 H2O + porphobilinogen(1-) ⇌ 2 5-aminolevulinate in the intracellular. 5-aminolevulinate hydro-lyase (adding 5-aminolevulinate and cyclizing; porphobilinogen-forming) (EC 4.2.1.24), encoded by Hden_0953 or MetaCyc_GIWL_964_MONOMER.
- 5-aminolevulinate ⇌ (S)-4-amino-5-oxopentanoic acid zwitterion in the intracellular. (S)-4-Amino-5-oxopentanoate 4,5-aminomutase (EC 5.4.3.8), encoded by MetaCyc_GIWL_1360_MONOMER.
- H(+) + NADPH + L-glutamyl-tRNA(Glu) ⇌ (S)-4-amino-5-oxopentanoic acid zwitterion + NADP(+) + tRNA(Glu) in the intracellular. L-glutamate-semialdehyde: NADP+ oxidoreductase(L-glutamyl-tRNA(Glu)-forming) (EC 1.2.1.70), no gene assigned.
- H(+) + cobalt-precorrin-6A + NADPH ⇌ NADP(+) + cobalt-dihydro-precorrin 6 in the intracellular. R05812 (EC 1.3.1.54), encoded by Hden_2694.
- H(+) + H(+) + precorrin-6A + NADPH ⇌ NADP(+) + precorrin-6B in the intracellular. precorrin-6Y:NADP+ oxidoreductase (EC 1.3.1.54), encoded by Hden_2694.
- H2O + NADP(+) + 131-hydroxy-magnesium-protoporphyrin IX 13-monomethyl ester ⇌ H(+) + dioxygen + NADPH + magnesium-protoporphyrin IX 13-monomethyl ester in the intracellular. magnesium-protoporphyrin-IX 13-monomethyl ester,NADPH:oxygen oxidoreductase (hydroxylating) (EC 1.14.13.81), no gene assigned.
- S-adenosyl-L-homocysteine + magnesium-protoporphyrin IX 13-monomethyl ester ⇌ S-adenosyl-L-methionine + Mg-protoporphyrin in the intracellular. S-adenosyl-L-methionine:magnesium-protoporphyrin-IX O-methyltransferase (EC 2.1.1.11), no gene assigned.
- 2 CO(2) + 2 5'-deoxyadenosine + protoporphyrinogen(2-) + 2 L-methionine zwitterion ⇌ 2 S-adenosyl-L-methionine + coproporphyrinogen III(4-) in the intracellular. coproporphyrinogen-III:S-adenosyl-L-methionine oxidoreductase(decarboxylating) (EC 1.3.99.22), encoded by Hden_0576 or Hden_0599 or Hden_3391 or Hden_2532 or MetaCyc_GIWL_582_MONOMER or MetaCyc_GIWL_3434_MONOMER.
- H(+) + 2 S-adenosyl-L-homocysteine + dihydrosirohydrochlorin ⇌ 2 S-adenosyl-L-methionine + uroporphyrinogen III(8-) in the intracellular. S-adenosyl-L-methionine:uroporphyrin-III C-methyltransferase (EC 2.1.1.107), encoded by Hden_2258 or Hden_2705.
- H(+) + S-adenosyl-L-homocysteine + cobalt-factor III ⇌ S-adenosyl-L-methionine + cobalt-sirohydrochlorin in the intracellular. S-adenosyl-L-methionine:cobalt-factor-II C20-methyltransferase (EC 2.1.1.151), encoded by Hden_2696.
- S-adenosyl-L-homocysteine + cobalt-precorrin 4 ⇌ S-adenosyl-L-methionine + cobalt-precorrin 3 in the intracellular. R05809 (EC 2.1.1.131), encoded by Hden_2695.
- H(+) + S-adenosyl-L-homocysteine + cobalt-precorrin 5 ⇌ S-adenosyl-L-methionine + cobalt-precorrin 4 in the intracellular. cobalt-precorrin-4 methyltransferase (EC 2.1.1.133), encoded by Hden_2691.
- H(+) + precorrin-3A(7-) + S-adenosyl-L-homocysteine ⇌ S-adenosyl-L-methionine + dihydrosirohydrochlorin in the intracellular. S-adenosyl-L-methionine:precorrin-4 C20-methyltransferase (EC 2.1.1.130), encoded by Hden_2696.
- 2 H(+) + precorrin-4(8-) + S-adenosyl-L-homocysteine ⇌ precorrin-3B(7-) + S-adenosyl-L-methionine in the intracellular. S-adenosyl-L-methionine:precorrin-3B C17-methyltransferase (EC 2.1.1.131), encoded by Hden_2695.
- H(+) + precorrin-5(8-) + S-adenosyl-L-homocysteine ⇌ precorrin-4(8-) + S-adenosyl-L-methionine in the intracellular. S-adenosyl-L-methionine:precorrin-4 C11 methyltransferase (EC 2.1.1.133), encoded by Hden_2691 or MetaCyc_GIWL_2727_MONOMER.
- 2 H(+) + precorrin-6A + S-adenosyl-L-homocysteine + acetate ⇌ precorrin-5(8-) + S-adenosyl-L-methionine + H2O in the intracellular. R05219 (EC 2.1.1.152), encoded by Hden_3043.
- 2 H(+) + CO(2) + precorrin-8X(7-) + 2 S-adenosyl-L-homocysteine ⇌ 2 S-adenosyl-L-methionine + precorrin-6B in the intracellular. S-Adenosyl-L-methionine:1-precorrin-6Y C5,15-methyltransferase (C-12-decarboxylating) (EC 2.1.1.132), encoded by Hden_2693 or MetaCyc_GIWL_2729_MONOMER.
- H(+) + NADH(2-) + precorrin-3A(7-) + dioxygen ⇌ precorrin-3B(7-) + H2O + NAD(+) in the intracellular. precorrin-3A,NADH:oxygen oxidoreductase (20-hydroxylating) (EC 1.14.13.83), encoded by Hden_2698.
- H(+) + NADH(2-) + sirohydrochlorin ⇌ NAD(+) + dihydrosirohydrochlorin in the intracellular. S-Adenosyl-L-methionine:uroporphyrin-III C-methyltransferase (EC 1.3.1.76, 2.1.1.107), encoded by Hden_2258 or Hden_2705.
- 4 H(+) + uroporphyrinogen III(8-) ⇌ 4 CO(2) + coproporphyrinogen III(4-) in the intracellular. Uroporphyrinogen-III carboxy-lyase (EC 4.1.1.37), encoded by Hden_3275 or MetaCyc_GIWL_3318_MONOMER.
- 2 H(+) + dioxygen + coproporphyrinogen III(4-) ⇌ 2 CO(2) + 2 H2O + protoporphyrinogen(2-) in the intracellular. Coproporphyrinogen:oxygen oxidoreductase(decarboxylating) (EC 1.3.3.3), encoded by Hden_2532 or Hden_0576 or Hden_0599 or Hden_3391 or MetaCyc_GIWL_2567_MONOMER.
- 4 H(+) + uroporphyrinogen I ⇌ 4 CO(2) + coproporphyrinogen I in the intracellular. Uroporphyrinogen I carboxy-lyase (EC 4.1.1.37), encoded by Hden_3275 or MetaCyc_GIWL_3318_MONOMER.
- H(+) + O-phosphonato-L-threonine(2-) ⇌ CO(2) + (R)-1-ammoniopropan-2-yl phosphate(1-) in the intracellular. L-threonine-O-3-phosphate carboxy-lyase (EC 4.1.1.81), encoded by MetaCyc_GIWL_678_MONOMER.
- H(+) + ADP + adenosylcobinamide phosphate(1-) + phosphate ⇌ (R)-1-ammoniopropan-2-yl phosphate(1-) + ATP + adenosylcobyrate in the intracellular. adenosylcobyric acid:(R)-1-aminopropan-2-yl phosphate ligase (EC 6.3.1.10), encoded by Hden_0671 or Hden_2704 or MetaCyc_GIWL_2740_MONOMER.
- 4 H(+) + 4 ADP + adenosylcobyrate + 4 L-glutamate + 4 phosphate ⇌ adenosylcob(III)yrinate a,c-diamide + 4 H2O + 4 ATP + 4 L-glutamine zwitterion in the intracellular. R05225 (EC 6.3.5.10), encoded by Hden_2703 or MetaCyc_GIWL_2739_MONOMER.
- H(+) + ATP + Cob(I)yrinate a,c diamide ⇌ adenosylcob(III)yrinate a,c-diamide + triphosphate(4-) in the intracellular. ATP:cob(I)yrinic acid-a,c-diamide Cobeta-adenosyltransferase (EC 2.5.1.17), encoded by Hden_2702.
- H(+) + cob(I)inamide + ATP ⇌ triphosphate(4-) + adenosylcobinamide in the intracellular. ATP:cobinamide Cobeta-adenosyltransferase (EC 2.5.1.17), encoded by Hden_2702 or MetaCyc_GIWL_2738_MONOMER or MetaCyc_GIWL_3455_MONOMER.
- H(+) + ADP + adenosylcobinamide phosphate(1-) ⇌ ATP + adenosylcobinamide in the intracellular. R05221 (EC 2.7.1.156), encoded by Hden_2701.
- H(+) + GTP + adenosylcobinamide ⇌ H(+) + GDP(2-) + adenosylcobinamide phosphate(1-) in the intracellular. R06558 (EC 2.7.1.156), encoded by Hden_2701.
- H(+) + GTP + adenosylcobinamide phosphate(1-) ⇌ diphosphate(3-) + adenosylcobinamide-GDP in the intracellular. R05222 (EC 2.7.7.62), encoded by Hden_2701 or MetaCyc_GIWL_2737_MONOMER.
- H(+) + GMP(3-) + adenosylcobalamin ⇌ adenosylcobinamide-GDP + alpha-ribazole in the intracellular. R05223 (EC 2.7.8.26), encoded by Hden_2577 or MetaCyc_GIWL_2612_MONOMER.
- alpha-ribazole + phosphate ⇌ alpha-ribazole 5'-phosphate(2-) + H2O in the intracellular. R04594 (EC 3.1.3.73), no gene assigned.
- H(+) + alpha-ribazole 5'-phosphate(2-) + nicotinate ⇌ 5,6-dimethylbenzimidazole + nicotinate beta-D-ribonucleotide in the intracellular. Nicotinate-nucleotide:dimethylbenzimidazole phospho-D-ribosyltransferase (EC 2.4.2.21), encoded by Hden_2578 or MetaCyc_GIWL_2613_MONOMER.
- H2O + heme b + Farnesyl diphosphate ⇌ diphosphate(3-) + ferroheme o in the intracellular. protoheme IX farnesyltransferase (EC 2.5.1.-), encoded by Hden_2906 or MetaCyc_GIWL_2946_MONOMER.
- ferroheme o ⇌ heme a in the intracellular. R07412, encoded by Hden_1385.
- ATP + L-glutamate + tRNA(Glu) ⇌ diphosphate(3-) + AMP + L-glutamyl-tRNA(Glu) in the intracellular. L-glutamate:tRNA(Glu) ligase (AMP-forming) (EC 6.1.1.17, 6.1.1.24), encoded by Hden_1839 or Hden_1903 or MetaCyc_GIWL_1860_MONOMER or MetaCyc_GIWL_1927_MONOMER.
- H(+) + adenosylcobinamide + ADP + phosphate ⇌ (2R)-2-hydroxypropylammonium + ATP + adenosylcobyrate in the intracellular. adenosylcobyric acid:(R)-1-aminopropan-2-ol ligase (ADP-forming) (EC 6.3.1.10), encoded by Hden_0671 or Hden_2704.
- H2O + adenosylcobinamide ⇌ (2R)-2-hydroxypropylammonium + adenosylcobyrate in the intracellular. adenosylcobinamide amidohydrolase (EC 3.5.1.90), encoded by Hden_0671 or Hden_2704.
- H(+) + ATP + cob(I)alamin ⇌ triphosphate(4-) + adenosylcobalamin in the intracellular. ATP:cob(I)alamin Co-beta-adenosyltransferase (EC 2.5.1.17), encoded by MetaCyc_GIWL_2738_MONOMER or MetaCyc_GIWL_3455_MONOMER.
- 2 H2O + 2 ATP + 2 L-glutamine zwitterion + hydrogenobyrinate ⇌ 2 H(+) + 2 ADP + 2 L-glutamate + 2 phosphate + hydrogenobyrinate a,c-diamide in the intracellular. R05224 (EC 6.3.5.9), encoded by Hden_2690 or MetaCyc_GIWL_1784_MONOMER or MetaCyc_GIWL_2444_MONOMER or MetaCyc_GIWL_2726_MONOMER or MetaCyc_GIWL_3326_MONOMER.
- 2 H(+) + 2 ADP + 2 L-glutamate + 2 phosphate + cob(II)yrinic acid a,c diamide(4-) ⇌ cob(II)yrinate(6-) + 2 H2O + 2 ATP + 2 L-glutamine zwitterion in the intracellular. cobyrinate:L-glutamine amido-ligase (ADP-forming) (EC 6.3.5.11), encoded by Hden_2690.
- cob(II)yrinate(6-) ⇌ cobalt-precorrin-8X in the intracellular. R05814 (EC 5.4.1.2), encoded by Hden_2697.
- H2O + ATP + Co(2+) + hydrogenobyrinate a,c-diamide ⇌ 3 H(+) + ADP + phosphate + cob(II)yrinic acid a,c diamide(4-) in the intracellular. hydrogenobyrinic-acid-a,c-diamide:cobalt cobalt-ligase (ADP-forming) (EC 6.6.1.2), encoded by Hden_2699 or Hden_3165 or Hden_3166 or MetaCyc_GIWL_2735_MONOMER or MetaCyc_GIWL_3207_MONOMER or MetaCyc_GIWL_3208_MONOMER.
- 3 hydrogen peroxide + Protoporphyrin ⇌ protoporphyrinogen(2-) + 3 dioxygen in the intracellular. protoporphyrinogen-IX:oxygen oxidoreductase (EC 1.3.3.4), encoded by MetaCyc_GIWL_3319_MONOMER.
- 2 H2O + NADP(+) + 131-oxo-magnesium-protoporphyrin IX 13-monomethyl ester ⇌ H(+) + dioxygen + NADPH + 131-hydroxy-magnesium-protoporphyrin IX 13-monomethyl ester in the intracellular. magnesium-protoporphyrin-IX 13-monomethyl ester,NADPH:oxygen oxidoreductase (hydroxylating) (EC 1.14.13.81), no gene assigned.
- 2 H2O + NADP(+) + divinyl protochlorophyllide a ⇌ H(+) + dioxygen + NADPH + 131-oxo-magnesium-protoporphyrin IX 13-monomethyl ester in the intracellular. magnesium-protoporphyrin-IX 13-monomethyl ester,NADPH:oxygen oxidoreductase (hydroxylating) (EC 1.14.13.81), no gene assigned.
- H2O + uroporphyrinogen III(8-) ⇌ preuroporphyrinogen(8-) in the intracellular. Hydroxymethylbilane hydro-lyase(cyclizing) (EC 4.2.1.75), encoded by Hden_3449.
- H2O + 4 porphobilinogen(1-) ⇌ 4 NH4(+) + preuroporphyrinogen(8-) in the intracellular. porphobilinogen:(4-[2-carboxyethyl]-3-[carboxymethyl]pyrrol-2-yl)methyltransferase (hydrolysing) (EC 2.5.1.61, 4.2.1.24, 4.3.1.8), encoded by Hden_3450.
- H2O + ATP + Mg(2+) + Protoporphyrin ⇌ 3 H(+) + ADP + phosphate + Mg-protoporphyrin in the intracellular. Magnesium-protoporphyrin IX chelatase (EC 6.6.1.1), encoded by MetaCyc_GIWL_3255_MONOMER.
- H(+) + NADPH + monovinyl protochlorophyllide a ⇌ NADP(+) + chlorophyllide a in the intracellular. Chlorophyllide-a:NADP+ 7,8-oxidoreductase (EC 1.3.1.33), no gene assigned.
- reduced ferredoxin + 2 ATP + chlorophyllide a ⇌ oxidized ferredoxin + 2 ADP + 2 phosphate + monovinyl protochlorophyllide a in the intracellular. ATP-dependent ferredoxin:protochlorophyllide-a 7,8-oxidoreductase (EC 1.3.7.7), no gene assigned.
- H(+) + NADPH + divinyl protochlorophyllide a ⇌ NADP(+) + monovinyl protochlorophyllide a in the intracellular. chlorophyllide-a:NADP+ oxidoreductase (EC 1.3.1.33, 1.3.1.75), no gene assigned.
- 2 H(+) + heme b ⇌ Fe(2+) + Protoporphyrin in the intracellular. protoheme ferro-lyase (protoporphyrin-forming) (EC 4.99.1.1), encoded by Hden_2660 or MetaCyc_GIWL_2696_MONOMER.
- H(+) + 2 H(+) + siroheme ⇌ Fe(2+) + sirohydrochlorin in the intracellular. S-Adenosyl-L-methionine:uroporphyrin-III C-methyltransferase (EC 4.99.1.4), encoded by Hden_2258 or Hden_2705 or MetaCyc_GIWL_2289_MONOMER.
- H(+) + precorrin-8X(7-) ⇌ hydrogenobyrinate in the intracellular. Precorrin 8X 11,12-methylmutase (EC 5.4.1.2), encoded by Hden_2697 or MetaCyc_GIWL_2733_MONOMER.
- H(+) + acetaldehyde + Cobalt-precorrin 5B ⇌ 2 H(+) + H2O + cobalt-precorrin 5 in the intracellular. cobalt-precorrin 5A acylhydrolase (EC 3.7.1.12), encoded by Hden_2692.

Genes: Hden_0959, Hden_0576, Hden_0599, Hden_3391, Hden_2532, MetaCyc_GIWL_582_MONOMER, MetaCyc_GIWL_3434_MONOMER, MetaCyc_GIWL_2567_MONOMER, Hden_2906, MetaCyc_GIWL_2946_MONOMER, Hden_2660, MetaCyc_GIWL_2696_MONOMER, Hden_3275, MetaCyc_GIWL_3318_MONOMER, Hden_3449, Hden_2258, Hden_2705, Hden_3450, Hden_0953, MetaCyc_GIWL_964_MONOMER, Hden_1839, Hden_1903, MetaCyc_GIWL_1860_MONOMER, MetaCyc_GIWL_1927_MONOMER, MetaCyc_GIWL_2289_MONOMER, Hden_2696, Hden_2695, Hden_2691, Hden_2694, Hden_2698, MetaCyc_GIWL_2727_MONOMER, Hden_3043, Hden_2697, MetaCyc_GIWL_2733_MONOMER, Hden_2690, MetaCyc_GIWL_1784_MONOMER, MetaCyc_GIWL_2444_MONOMER, MetaCyc_GIWL_2726_MONOMER, MetaCyc_GIWL_3326_MONOMER, Hden_2699, Hden_3165, Hden_3166, MetaCyc_GIWL_2735_MONOMER, MetaCyc_GIWL_3207_MONOMER, MetaCyc_GIWL_3208_MONOMER, Hden_2702, Hden_2703, MetaCyc_GIWL_2739_MONOMER, MetaCyc_GIWL_2738_MONOMER, MetaCyc_GIWL_3455_MONOMER, Hden_2701, MetaCyc_GIWL_2737_MONOMER, Hden_2577, MetaCyc_GIWL_2612_MONOMER, Hden_2578, MetaCyc_GIWL_2613_MONOMER, Hden_1385, Hden_0671, Hden_2704, MetaCyc_GIWL_2740_MONOMER, Hden_2693, MetaCyc_GIWL_2729_MONOMER, Hden_2692, MetaCyc_GIWL_3255_MONOMER, MetaCyc_GIWL_678_MONOMER, MetaCyc_GIWL_3319_MONOMER, MetaCyc_GIWL_1360_MONOMER